Cell wall biosynthesis in Acinetobacter baumannii AB 1582 8
Subsystem of AGORA2 Acinetobacter baumannii AB 1582 8, a genome-scale metabolic model of Acinetobacter baumannii AB 1582 8, version 2.01. It holds 34 reactions and 19 genes.

1. Ethanolamine ammonia-lyase, EC 4.3.1.7
   Ethanolamine → Acetaldehyde + Ammonium  (cytosol)
   Genes: B741_RS0107140 or B741_RS0107145

2. glucosamine-1-phosphate N-acetyltransferase, EC 2.3.1.157
   Acetyl-CoA + D-Glucosamine 1-phosphate → N-Acetyl-D-glucosamine 1-phosphate + Coenzyme A + proton  (cytosol)
   Genes: 1221245.3.2835_5_4.peg

3. glutamine synthetase (uaaAgld), EC 6.3.1.2
   ATP + Ammonium + Undecaprenyl-diphospho-N-acetylmuramoyl-(N-acetylglucosamine)-L-alanyl-D-glutamyl-L-lysyl-D-alanyl-D-alanine → ADP + proton + hydrogenphosphate + Undecaprenyl-diphospho-N-acetylmuramoyl-(N-acetylglucosamine)-L-alanyl-D-glutaminyl-L-lysyl-D-alanyl-D-alanine  (cytosol)
   Genes: B741_RS0106520

4. 3-hydroxybutyryl-CoA dehydrogenase, EC 1.1.1.157
   3-hydroxyadipyl-CoA + Nicotinamide adenine dinucleotide → 2 proton + Nicotinamide adenine dinucleotide - reduced + 3-Oxoadipyl-CoA  (cytosol)

5. Hexadecanoyl(palmitoyl)-glycerol-3-phosphate O-acyltransferase
   Glycerol 3-phosphate + fa6coa,Iso-C16:0 CoA Isohexadecanoyl-CoA ⇌ 1-hexadecanoyl-sn-glycerol 3-phosphate + Coenzyme A  (cytosol)
   Genes: B741_RS0116745

6. phosphoglucosamine mutase, EC 5.4.2.10
   D-Glucosamine 1-phosphate ⇌ D-Glucosamine 6-phosphate  (cytosol)
   Genes: 1221245.3.1052_3.peg

7. Polyglycerol-phosphate alpha-glucosyltransferase
   Prenol-45n teichoic acid + 45 UDPglucose ⇌ 45 proton + Prenol-45n teichoic acid-glucose substituted + 45 UDP  (cytosol)
   Genes: B741_RS0111645 or B741_RS0117785

8. Stearoyl-glycerol-3-phosphate O-acyltransferase
   Glycerol 3-phosphate + Stearoyl-CoA (n-C18:0CoA) → 1-octadecanoyl-sn-glycerol 3-phosphate + Coenzyme A  (cytosol)
   Genes: B741_RS0116745

9. Tetradecanoyl-CoA(myristoyl)-glycerol-3-phosphate O-acyltransferase
   Glycerol 3-phosphate + Tetradecanoyl-CoA (n-C14:0CoA) ⇌ 1-tetradecanoyl-sn-glycerol 3-phosphate + Coenzyme A  (cytosol)
   Genes: B741_RS0116745

10. DTDP-4-Dehydrorhamnose 3, 5-Epimerase, EC 5.1.3.13
   dTDP-4-dehydro-6-deoxy-alpha-D-glucose(2-) → dTDP-4-dehydro-6-deoxy-L-mannose(2-)  (cytosol)

11. Myristoyl-lipoteichoic acid synthesis n=24 linked glucose substituted
   Myristoyllipoteichoic acid (n=24), linked, unsubstituted + 24 UDPglucose ⇌ 24 proton + Myristoyllipoteichoic acid (n=24), linked, glucose substituted + 24 UDP  (cytosol)
   Genes: B741_RS0111645 or B741_RS0117785

12. Palmitoyl-lipoteichoic acid synthesis n=24 linked glucose substituted
   Palmitoyllipoteichoic acid (n=24), linked, unsubstituted + 24 UDPglucose ⇌ 24 proton + Palmitoyllipoteichoic acid (n=24), linked, glucose substituted + 24 UDP  (cytosol)
   Genes: B741_RS0117785 or B741_RS0111645

13. Stearoyl-lipoteichoic acsd synthesis n=24 linked glucose substituted
   Stearoyllipoteichoic acid (n=24), linked, unsubstituted + 24 UDPglucose ⇌ 24 proton + Stearoyllipoteichoic acid (n=24), linked, glucose substituted + 24 UDP  (cytosol)
   Genes: B741_RS0117785 or B741_RS0111645

14. Anteisopentadecanoyl-lipoteichoic acid synthesis n=24 linked glucose substituted
   Anteisopentadecanoyllipoteichoic acid (n=24), linked, unsubstituted + 24 UDPglucose ⇌ Anteisopentadecanoyllipoteichoic acid (n=24), linked, glucose substituted + 24 proton + 24 UDP  (cytosol)
   Genes: B741_RS0117785 or B741_RS0111645

15. Anteisoheptadecanoyl-lipoteichoic acid synthesis n=24 linked glucose substituted
   Anteisoheptadecanoyllipoteichoic acid (n=24), linked, unsubstituted + 24 UDPglucose ⇌ Anteisoheptadecanoyllipoteichoic acid (n=24), linked, glucose substituted + 24 proton + 24 UDP  (cytosol)
   Genes: B741_RS0117785 or B741_RS0111645

16. Isotetradecanoyl-lipoteichoic acid synthesis n=24 linked glucose substituted
   Isotetradecanoyllipoteichoic acid (n=24), linked, unsubstituted + 24 UDPglucose ⇌ 24 proton + Isotetradecanoyllipoteichoic acid (n=24), linked, glucose substituted + 24 UDP  (cytosol)
   Genes: B741_RS0117785 or B741_RS0111645

17. Isopentadecanoyl-lipoteichoic acid synthesis n=24 linked glucose substituted
   Isopentadecanoyllipoteichoic acid (n=24), linked, unsubstituted + 24 UDPglucose ⇌ 24 proton + Isopentadecanoyllipoteichoic acid (n=24), linked, glucose substituted + 24 UDP  (cytosol)
   Genes: B741_RS0111645 or B741_RS0117785

18. Isohexadecanoyl-lipoteichoic acid synthesis n=24 linked glucose substituted
   Isohexadecanoyllipoteichoic acid (n=24), linked, unsubstituted + 24 UDPglucose ⇌ 24 proton + Isohexadecanoyllipoteichoic acid (n=24), linked, glucose substituted + 24 UDP  (cytosol)
   Genes: B741_RS0111645 or B741_RS0117785

19. Isoheptadecanoyl-lipoteichoic acid synthesis n=24 linked glucose substituted
   Isoheptadecanoyllipoteichoic acid (n=24), linked, unsubstituted + 24 UDPglucose ⇌ 24 proton + Isoheptadecanoyllipoteichoic acid (n=24), linked, glucose substituted + 24 UDP  (cytosol)
   Genes: B741_RS0111645 or B741_RS0117785

20. UDP-N-acetylenolpyruvoylglucosamine reductase, EC 1.1.1.158
   proton + Nicotinamide adenine dinucleotide phosphate - reduced + UDP-N-acetyl-3-O-(1-carboxyvinyl)-D-glucosamine → Nicotinamide adenine dinucleotide phosphate + UDP-N-acetylmuramate  (cytosol)
   Genes: B741_RS0107850

21. UDP-N-acetylmuramoyl-L-alanine synthetase, EC 6.3.2.8
   L-alanine + ATP + UDP-N-acetylmuramate → ADP + proton + hydrogenphosphate + UDP-N-acetylmuramoyl-L-alanine  (cytosol)
   Genes: B741_RS0120020

22. UDP-N-acetylmuramoyl-L-alanyl-D-glutamate synthetase, EC 6.3.2.9
   ATP + D-Glutamate + UDP-N-acetylmuramoyl-L-alanine → ADP + proton + hydrogenphosphate + UDP-N-acetylmuramoyl-L-alanyl-D-glutamate  (cytosol)
   Genes: B741_RS0118570

23. UDP-N-acetylmuramoyl-L-alanyl-D-glutamyl-meso-2,6-diaminopimelate synthetase, EC 6.3.2.13
   meso-2,6-Diaminoheptanedioate + ATP + UDP-N-acetylmuramoyl-L-alanyl-D-glutamate → ADP + proton + hydrogenphosphate + UDP-N-acetylmuramoyl-L-alanyl-D-gamma-glutamyl-meso-2,6-diaminopimelate  (cytosol)
   Genes: B741_RS0104300

24. UDP-N-acetylmuramoyl-L-alanyl-D-glutamyl-meso-2,6-diaminopimeloyl-D-alanyl-D-alanine synthetase, EC 6.3.2.15
   D-Alanyl-D-alanine + ATP + UDP-N-acetylmuramoyl-L-alanyl-D-gamma-glutamyl-meso-2,6-diaminopimelate → ADP + proton + hydrogenphosphate + UDP-N-acetylmuramoyl-L-alanyl-D-glutamyl-meso-2,6-diaminopimeloyl-D-alanyl-D-alanine  (cytosol)

25. phospho-N-acetylmuramoyl-pentapeptide-transferase (meso-2,6-diaminopimelate), EC 2.7.8.13
   Undecaprenyl phosphate + UDP-N-acetylmuramoyl-L-alanyl-D-glutamyl-meso-2,6-diaminopimeloyl-D-alanyl-D-alanine → Undecaprenyl-diphospho-N-acetylmuramoyl-L-alanyl-D-glutamyl-meso-2,6-diaminopimeloyl-D-alanyl-D-alanine + UMP  (cytosol)
   Genes: B741_RS0104310

26. UDP-N-acetylglucosamine-N-acetylmuramyl-(pentapeptide)pyrophosphoryl-undecaprenol N-acetylglucosamine transferase, EC 2.4.1.227
   UDP-N-acetyl-alpha-D-glucosamine(2-) + Undecaprenyl-diphospho-N-acetylmuramoyl-L-alanyl-D-glutamyl-meso-2,6-diaminopimeloyl-D-alanyl-D-alanine → proton + Undecaprenyl-diphospho-N-acetylmuramoyl-(N-acetylglucosamine)-L-ala-D-glu-meso-2,6-diaminopimeloyl-D-ala-D-ala + UDP  (cytosol)
   Genes: B741_RS0120025

27. glutamine synthetase (uaagmda), EC 6.3.1.2
   ATP + Ammonium + Undecaprenyl-diphospho-N-acetylmuramoyl-(N-acetylglucosamine)-L-ala-D-glu-meso-2,6-diaminopimeloyl-D-ala-D-ala → ADP + proton + hydrogenphosphate + Undecaprenyl-diphospho-N-acetylmuramoyl-(N-acetylglucosamine)-L-alanyl-D-glutaminyl-meso-2,6-diaminopimeloyl-D-alanyl-D-alanine  (cytosol)
   Genes: B741_RS0106520

28. Peptidoglycan subunit synthesis
   Peptidoglycan polymer (n-1 subunits) + proton + Undecaprenyl-diphospho-N-acetylmuramoyl-(N-acetylglucosamine)-L-ala-D-glu-meso-2,6-diaminopimeloyl-D-ala-D-ala → Peptidoglycan polymer (n subunits) + Carbon dioxide + Undecaprenyl diphosphate  (cytosol)
   Genes: B741_RS0104325 or B741_RS0111330

29. undecaprenyl-diphosphatase, EC 3.6.1.27
   Water + Undecaprenyl diphosphate → proton + hydrogenphosphate + Undecaprenyl phosphate  (cytosol)
   Genes: B741_RS0113770

30. phospho-N-acetylmuramoyl-pentapeptide-transferase (gamma-glutamate), EC 2.7.8.13
   UDP-N-acetylmuramoyl-L-alanyl-gamma-D-glutamyl-L-lysyl-D-alanyl-D-alanine + Undecaprenyl phosphate → Undecaprenyl-diphospho-N-acetylmuramoyl-L-alanyl-gamma-D-glutamyl-L-lysyl-D-alanyl-D-alanine + UMP  (cytosol)
   Genes: B741_RS0104310

31. UDP-N-acetylglucosamine-N-acetylmuramyl-(pentapeptide)pyrophosphoryl-undecaprenol N-acetylglucosamine transferase, EC 2.4.1.227
   Undecaprenyl-diphospho-N-acetylmuramoyl-L-alanyl-gamma-D-glutamyl-L-lysyl-D-alanyl-D-alanine + UDP-N-acetyl-alpha-D-glucosamine(2-) → proton + Undecaprenyl-diphospho-N-acetylmuramoyl-(N-acetylglucosamine)-L-alanyl-gamma-D-glutamyl-L-lysyl-D-alanyl-D-alanine + UDP  (cytosol)
   Genes: B741_RS0120025

32. glutamine synthetase (uaaGgla), EC 6.3.1.2
   ATP + Ammonium + Undecaprenyl-diphospho-N-acetylmuramoyl-(N-acetylglucosamine)-L-alanyl-gamma-D-glutamyl-L-lysyl-D-alanyl-D-alanine → ADP + proton + hydrogenphosphate + Undecaprenyl-diphospho-N-acetylmuramoyl-(N-acetylglucosamine)-L-alanyl-D-isoglutaminyl-L-lysyl-D-alanyl-D-alanine  (cytosol)
   Genes: B741_RS0106520

33. Undecaprenyl diphosphate synthase, EC 2.5.1.31
   Farnesyl diphosphate + 8 Isopentenyl diphosphate → 8 Diphosphate + Undecaprenyl diphosphate  (cytosol)
   Genes: B741_RS0102065

34. URFGTT, EC 2.1.1.-
   2-Octaprenyl-6-methoxy-1,4-benzoquinone + S-Adenosyl-L-methionine → 2-Octaprenyl-3-methyl-6-methoxy-1,4-benzoquinone + S-Adenosyl-L-homocysteine + proton  (cytosol)
   Genes: 1221245.3.2878_13.peg

Genes: B741_RS0107140, B741_RS0107145, 1221245.3.2835_5_4.peg, B741_RS0106520, B741_RS0116745, B741_RS0104310, B741_RS0104325, B741_RS0111330, 1221245.3.1052_3.peg, B741_RS0111645, B741_RS0117785, B741_RS0104300, B741_RS0120025, B741_RS0118570, B741_RS0120020, B741_RS0107850, B741_RS0113770, B741_RS0102065, 1221245.3.2878_13.peg